Cardiolipin Biosynthesis CL(18:0/22:5(7Z,10Z,13Z,16Z,19Z)/22:6(4Z,7Z,10Z,13Z,16Z,19Z)/18:0) (SMP0028376, PW029253)

Organism: Homo sapiens
Category: Metabolic

Summary:
Cardiolipin (CL) is an important component of the inner mitochondrial membrane where it constitutes about 20% of the total lipid composition. It is essential for the optimal function of numerous enzymes that are involved in mitochondrial energy metabolism. (Wikipedia) Cardiolipin biosynthesis occurs mainly in the mitochondria, but there also exists an alternative synthesis route for CDP-diacylglycerol that takes place in the endoplasmic reticulum. This second route may supplement this pathway. All membrane-localized enzymes are coloured dark green in the image. First, dihydroxyacetone phosphate (or glycerone phosphate) from glycolysis is used by the cytosolic enzyme glycerol-3-phosphate dehydrogenase [NAD(+)] to synthesize sn-glycerol 3-phosphate. Second, the mitochondrial outer membrane enzyme glycerol-3-phosphate acyltransferase esterifies an acyl-group to the sn-1 position of sn-glycerol 3-phosphate to form 1-acyl-sn-glycerol 3-phosphate (lysophosphatidic acid or LPA). Third, the enzyme 1-acyl-sn-glycerol-3-phosphate acyltransferase converts LPA into phosphatidic acid (PA or 1,2-diacyl-sn-glycerol 3-phosphate) by esterifying an acyl-group to the sn-2 position of the glycerol backbone. PA is then transferred to the inner mitochondrial membrane to continue cardiolipin synthesis. Fourth, magnesium-dependent phosphatidate cytidylyltransferase catalyzes the conversion of PA into CDP-diacylglycerol. Fifth, CDP-diacylglycerol--glycerol-3-phosphate 3-phosphatidyltransferase synthesizes phosphatidylglycerophosphate (PGP). Sixth, phosphatidylglycerophosphatase and protein-tyrosine phosphatase dephosphorylates PGP to form phosphatidylglycerol (PG). Last, cardiolipin synthase catalyzes the synthesis of cardiolipin by transferring a phosphatidyl group from a second CDP-diacylglycerol to PG. It requires a divalent metal cation cofactor.

Reactions and transport:
1. NADH + Dihydroxyacetone phosphate + Hydrogen Ion => NAD + Glycerol 3-phosphate; catalysed by Glycerol-3-phosphate dehydrogenase [NAD(+)], cytoplasmic (GPD1)
2. Stearoyl-CoA + Glycerol 3-phosphate => Coenzyme A + LPA(18:0/0:0); catalysed by Glycerol-3-phosphate acyltransferase 1, mitochondrial (GPAM)
3. Clupanodonoyl-CoA + LPA(18:0/0:0) => Coenzyme A + PA(18:0/22:5(7Z,10Z,13Z,16Z,19Z)); catalysed by 1-acyl-sn-glycerol-3-phosphate acyltransferase epsilon (AGPAT5)
4. PA(18:0/22:5(7Z,10Z,13Z,16Z,19Z)) + Cytidine triphosphate => CDP-DG(18:0/22:5(7Z,10Z,13Z,16Z,19Z)) + Pyrophosphate; catalysed by Phosphatidate cytidylyltransferase 2 (CDS2); EC 2.7.7.41
5. CDP-DG(18:0/22:5(7Z,10Z,13Z,16Z,19Z)) + Glycerol 3-phosphate => Cytidine monophosphate + PGP(18:0/22:5(7Z,10Z,13Z,16Z,19Z)); catalysed by CDP-diacylglycerol--glycerol-3-phosphate 3-phosphatidyltransferase, mitochondrial (PGS1); EC 2.7.8.5
6. Water + PGP(18:0/22:5(7Z,10Z,13Z,16Z,19Z)) => PG(18:0/22:5(7Z,10Z,13Z,16Z,19Z)) + Phosphate; catalysed by Phosphatidylglycerophosphatase and protein-tyrosine phosphatase 1 (PTPMT1)
7. PG(18:0/22:5(7Z,10Z,13Z,16Z,19Z)) + CDP-DG(22:6(4Z,7Z,10Z,13Z,16Z,19Z)/18:0) => Cytidine monophosphate + CL(18:0/22:5(7Z,10Z,13Z,16Z,19Z)/22:6(4Z,7Z,10Z,13Z,16Z,19Z)/18:0); catalysed by Cardiolipin synthase (CRLS1)

Linked pathways:
Glycolysis via Dihydroxyacetone phosphate

Proteins:
Phosphatidate cytidylyltransferase 2 (CDS2, O95674); Cardiolipin synthase (CRLS1, Q9UJA2); CDP-diacylglycerol--glycerol-3-phosphate 3-phosphatidyltransferase, mitochondrial (PGS1, Q32NB8); Glycerol-3-phosphate acyltransferase 1, mitochondrial (GPAM, Q9HCL2); Glycerol-3-phosphate dehydrogenase [NAD(+)], cytoplasmic (GPD1, P21695); Phosphatidylglycerophosphatase and protein-tyrosine phosphatase 1 (PTPMT1, Q8WUK0); 1-acyl-sn-glycerol-3-phosphate acyltransferase epsilon (AGPAT5, Q9NUQ2)

Metabolites:
CDP-DG(18:0/22:5(7Z,10Z,13Z,16Z,19Z)); CDP-DG(22:6(4Z,7Z,10Z,13Z,16Z,19Z)/18:0); CL(18:0/22:5(7Z,10Z,13Z,16Z,19Z)/22:6(4Z,7Z,10Z,13Z,16Z,19Z)/18:0); Clupanodonoyl-CoA; Coenzyme A; Cytidine monophosphate; Cytidine triphosphate; Dihydroxyacetone phosphate; Glycerol 3-phosphate; Hydrogen Ion; LPA(18:0/0:0); NAD; NADH; PA(18:0/22:5(7Z,10Z,13Z,16Z,19Z)); PG(18:0/22:5(7Z,10Z,13Z,16Z,19Z)); PGP(18:0/22:5(7Z,10Z,13Z,16Z,19Z)); Phosphate; Pyrophosphate; Stearoyl-CoA; Water

References:
PMID 16678169, PMID 21173190, PMID 22409430, PMID 18238778, PMID 16460752, PMID 24549054, PMID 7772607, PMID 14702039, PMID 17974005